tRNA metabolism in Saccharomyces cerevisiae S288C
Subsystem of The Consensus Genome-Scale Metabolic Model of Yeast (hongzhonglu/digital_cell_course), a genome-scale metabolic model of Saccharomyces cerevisiae S288C. It holds 25 reactions and 26 genes.

1. alanyl-tRNA synthetase, EC 6.1.1.7
   ATP + L-alanine + tRNA(Ala) -> Ala-tRNA(Ala) + AMP + diphosphate  (cytoplasm)
   Genes: ALA1 [YOR335C]
   Evidence: PMID 7761427
   KEGG R03038; MetaNetX MNXR107903

2. arginyl-tRNA synthetase, EC 6.1.1.19
   ATP + L-arginine + tRNA(Arg) -> AMP + Arg-tRNA(Arg) + diphosphate  (cytoplasm)
   Genes: YDR341C
   KEGG R03646; MetaNetX MNXR95950

3. Asparaginyl-tRNA synthetase, EC 6.1.1.22
   ATP + L-asparagine + tRNA(Asn) -> AMP + Asn-tRNA(Asn) + diphosphate  (cytoplasm)
   Genes: DED81 [YHR019C]
   Evidence: PMID 9605503
   KEGG R03648; MetaNetX MNXR96064

4. Aspartyl-tRNA synthetase, EC 6.1.1.12
   ATP + L-aspartate + tRNA(Asp) -> AMP + Asp-tRNA(Asp) + diphosphate  (cytoplasm)
   Genes: DPS1 [YLL018C]
   Evidence: PMID 3902099
   KEGG R05577; MetaNetX MNXR96101

5. cysteinyl-tRNA synthetase, EC 6.1.1.16
   ATP + L-cysteine + tRNA(Cys) -> AMP + Cys-tRNA(Cys) + diphosphate  (cytoplasm)
   Genes: CRS1 [YNL247W]
   Evidence: PMID 9523015
   KEGG R03650; MetaNetX MNXR97018

6. glutaminyl-tRNA synthetase, EC 6.1.1.18
   ATP + L-glutamine + tRNA(Gln) -> AMP + diphosphate + Gln-tRNA(Gln)  (cytoplasm)
   Genes: GLN4 [YOR168W]
   Evidence: PMID 2991203
   KEGG R03652; MetaNetX MNXR100257

7. glutamyl-tRNA synthetase, EC 6.1.1.17
   ATP + L-glutamate + tRNA(Glu) -> AMP + diphosphate + Glu-tRNA(Glu)  (cytoplasm)
   Genes: GUS1 [YGL245W]
   KEGG R05578; MetaNetX MNXR100295

8. glycyl-tRNA synthetase, EC 6.1.1.14
   ATP + L-glycine + tRNA(Gly) -> AMP + diphosphate + Gly-tRNA(Gly)  (cytoplasm)
   Genes: GRS1 [YBR121C] or GRS2 [YPR081C]
   Evidence: PMID 10874035
   KEGG R03654; MetaNetX MNXR100365

9. histidyl-tRNA synthetase, EC 6.1.1.21
   ATP + L-histidine + tRNA(His) -> AMP + diphosphate + His-tRNA(His)  (cytoplasm)
   Genes: HTS1 [YPR033C]
   Evidence: PMID 1459448
   KEGG R03655; MetaNetX MNXR100643

10. histidyl-tRNA synthetase, EC 6.1.1.21
   ATP + L-histidine + tRNA(His) -> AMP + diphosphate + His-tRNA(His)  (mitochondrion)
   Genes: HTS1 [YPR033C]
   Evidence: PMID 1459448
   KEGG R03655; MetaNetX MNXR100643

11. isoleucyl-tRNA synthetase, EC 6.1.1.5
   ATP + L-isoleucine + tRNA(Ile) -> AMP + diphosphate + Ile-tRNA(Ile)  (cytoplasm)
   Genes: ILS1 [YBL076C]
   Evidence: PMID 7619074
   KEGG R03656; MetaNetX MNXR100820

12. leucyl-tRNA synthetase, EC 6.1.1.4
   ATP + L-leucine + tRNA(Leu) -> AMP + diphosphate + Leu-tRNA(Leu)  (cytoplasm)
   Genes: CDC60 [YPL160W]
   Evidence: PMID 9742237
   KEGG R03657; MetaNetX MNXR101053

13. lysyl-tRNA synthetase, EC 6.1.1.6
   ATP + L-lysine + tRNA(Lys) -> AMP + diphosphate + Lys-tRNA(Lys)  (cytoplasm)
   Genes: KRS1 [YDR037W]
   Evidence: PMID 2903861
   KEGG R03658; MetaNetX MNXR101264

14. lysyl-tRNA synthetase, EC 6.1.1.6
   ATP + L-lysine + tRNA(Lys) -> AMP + diphosphate + Lys-tRNA(Lys)  (mitochondrion)
   Genes: MSK1 [YNL073W]
   Evidence: PMID 2016746
   KEGG R03658; MetaNetX MNXR101264

15. methionyl-tRNA formyltransferase, EC 2.1.2.9
   10-formyl-THF + Met-tRNA(Met) -> fMet-tRNA(fMet) + H+ + THF  (mitochondrion)
   Genes: FMT1 [YBL013W]
   KEGG R03940; MetaNetX MNXR99604
   Note: alternative MetaNetX ID MNXR124973 (PR #220)

16. methionyl-tRNA synthetase, EC 6.1.1.10
   ATP + L-methionine + tRNA(Met) -> AMP + diphosphate + Met-tRNA(Met)  (cytoplasm)
   Genes: MES1 [YGR264C]
   Evidence: PMID 6304034
   KEGG R03659; MetaNetX MNXR101488

17. phenylalanyl-tRNA synthetase, EC 6.1.1.20
   ATP + L-phenylalanine + tRNA(Phe) -> AMP + diphosphate + Phe-tRNA(Phe)  (cytoplasm)
   Genes: FRS2 [YFL022C] and FRS1 [YLR060W]
   Evidence: PMID 3049607
   KEGG R03660; MetaNetX MNXR102634

18. prolyl-tRNA synthetase, EC 6.1.1.15
   ATP + L-proline + tRNA(Pro) -> AMP + diphosphate + Pro-tRNA(Pro)  (cytoplasm)
   Genes: YHR020W
   KEGG R03661; MetaNetX MNXR103208
   Note: model.S(601,719) curated (PR #222)

19. seryl-tRNA synthetase, EC 6.1.1.11
   ATP + L-serine + tRNA(Ser) -> AMP + diphosphate + Ser-tRNA(Ser)  (cytoplasm)
   Genes: SES1 [YDR023W] or DIA4 [YHR011W]
   Evidence: PMID 3031581
   KEGG R03662; MetaNetX MNXR104350

20. threonyl-tRNA synthetase, EC 6.1.1.3
   ATP + L-threonine + tRNA(Thr) -> AMP + diphosphate + Thr-tRNA(Thr)  (cytoplasm)
   Genes: THS1 [YIL078W]
   Evidence: PMID 2995918
   KEGG R03663; MetaNetX MNXR104848

21. tryptophanyl-tRNA synthetase, EC 6.1.1.2
   ATP + L-tryptophan + tRNA(Trp) -> AMP + diphosphate + Trp-tRNA(Trp)  (cytoplasm)
   Genes: WRS1 [YOL097C]
   Evidence: PMID 9046085
   KEGG R03664; MetaNetX MNXR104948

22. tyrosyl-tRNA synthetase, EC 6.1.1.1
   ATP + L-tyrosine + tRNA(Tyr) -> AMP + diphosphate + Tyr-tRNA(Tyr)  (cytoplasm)
   Genes: TYS1 [YGR185C]
   Evidence: PMID 8509419
   KEGG R02918; MetaNetX MNXR105001

23. tyrosyl-tRNA synthetase, EC 6.1.1.1
   ATP + L-tyrosine + tRNA(Tyr) -> AMP + diphosphate + Tyr-tRNA(Tyr)  (mitochondrion)
   Genes: MSY1 [YPL097W]
   Evidence: PMID 3315228
   KEGG R02918; MetaNetX MNXR105001

24. valyl-tRNA synthetase, EC 6.1.1.9
   ATP + L-valine + tRNA(Val) -> AMP + diphosphate + Val-tRNA(Val)  (cytoplasm)
   Genes: VAS1 [YGR094W]
   Evidence: PMID 3294828
   KEGG R03665; MetaNetX MNXR105186

25. valyl-tRNA synthetase, EC 6.1.1.9
   ATP + L-valine + tRNA(Val) -> AMP + diphosphate + Val-tRNA(Val)  (mitochondrion)
   Genes: VAS1 [YGR094W]
   Evidence: PMID 3294828
   KEGG R03665; MetaNetX MNXR105186